A KEGG organism pathway
Organism: Cellulomonas sp. ATA003 (Prokaryotes > Bacteria > Actinomycetota > Cellulomonas)
Derived from the reference map by orthology, which does not show that the pathway is active here.
Only part of this genome's gene assignments is listed here.

## Reactions
  D-Ribose 5-phosphate + D-Glyceraldehyde 3-phosphate + L-Glutamine => Pyridoxal phosphate. D-Ribose 5-phosphate + D-Glyceraldehyde 3-phosphate + L-Glutamine <=> Pyridoxal phosphate + L-Glutamate + 3 H2O + Orthophosphate (R10089, EC 4.3.3.6). Catalysed by pyridoxal 5'-phosphate synthase pdxS subunit: pdxS (REH70_09720).

Name of this pathway: Vitamin B6 metabolism - Cellulomonas sp. ATA003
KEGG pathway cela00750
Class: Metabolism > Metabolism of cofactors and vitamins
